Result_M_barkeri_iMG746 (ankueken/SCC): Methanofuran B Biosynthesis
Organism: an organism or community that the file does not name
14 reactions.

reaction | equation | compartment | EC | gene rule | PMID
Methanofuran intermediate 1 biosynthesis | Dihydroxyacetone-phosphate + H2O + Phosphoenolpyruvate → methanofuran intermediate 1 | cytosol | - | - | -
Methanofuran intermediate 1 kinase | methanofuran intermediate 1 → Phosphate + methanofuran intermediate 2 | cytosol | - | - | -
Methanofuran intermediate 2 dehydration | methanofuran intermediate 2 → H2O + methanofuran intermediate 3 | cytosol | - | - | -
Methanofuran intermediate 3 isomerization | methanofuran intermediate 3 → phosphate ester of dihydrofuran : methanofuran biosynthesis intermediate 4 | cytosol | - | - | -
Methanofuran intermediate 4 dehydration | phosphate ester of dihydrofuran : methanofuran biosynthesis intermediate 4 → H2O + 2,4-substituted-furan | cytosol | - | - | -
2,4-substituted-furan reduction (nad) | ATP + H + Nicotinamide-adenine-dinucleotide-reduced + 2,4-substituted-furan → ADP + Nicotinamide-adenine-dinucleotide + Phosphate + 2-furaldehyde | cytosol | - | - | -
2-furaldehyde transaminase | L-Glutamate + 2-furaldehyde → 2-Oxoglutarate + 2-methylamine-furan | cytosol | - | - | -
p-(aminoethyl)phenoxy-methyl-2-(aminomethyl)furan biosynthesis | Tyramine + 2-methylamine-furan → Phosphate + p-(beta-aminoethyl)phenoxy-methyl-2-(aminomethyl)furan | cytosol | - | - | -
p-(aminoethyl)phenoxy-methyl-2-(aminomethyl)furan glutamate extention | L-Glutamate + p-(beta-aminoethyl)phenoxy-methyl-2-(aminomethyl)furan → H2O + 4-[N-gamma-L-glutamyl-)-p-(beta-aminoethyl)phenoxy-methyl]-2-(aminomethyl)furan | cytosol | - | - | -
p-(aminoethyl)phenoxy-methyl-2-(aminomethyl)furan glutamate extention | H2O + 4-[N-gamma-L-glutamyl-)-p-(beta-aminoethyl)phenoxy-methyl]-2-(aminomethyl)furan → L-Glutamate + p-(beta-aminoethyl)phenoxy-methyl-2-(aminomethyl)furan | cytosol | - | - | -
4-[N-L-glutamyl-)-p-(aminoethyl)phenoxy-methyl]-2-(aminomethyl)furan glutamate extention | L-Glutamate + 4-[N-gamma-L-glutamyl-)-p-(beta-aminoethyl)phenoxy-methyl]-2-(aminomethyl)furan → H2O + 4-[N-gamma-L-glutamyl-gamma-L-glutamyl-)-p-(beta-aminoethyl)phenoxy-methyl]-2-(aminomethyl)furan | cytosol | - | - | -
4-[N-L-glutamyl-)-p-(aminoethyl)phenoxy-methyl]-2-(aminomethyl)furan glutamate extention | H2O + 4-[N-gamma-L-glutamyl-gamma-L-glutamyl-)-p-(beta-aminoethyl)phenoxy-methyl]-2-(aminomethyl)furan → L-Glutamate + 4-[N-gamma-L-glutamyl-)-p-(beta-aminoethyl)phenoxy-methyl]-2-(aminomethyl)furan | cytosol | - | - | -
4-[N-L-glutamyl-L-glutamyl-)-p-(aminoethyl)phenoxy-methyl]-2-(aminomethyl)furan glutamate extention | L-Glutamate + 4-[N-gamma-L-glutamyl-gamma-L-glutamyl-)-p-(beta-aminoethyl)phenoxy-methyl]-2-(aminomethyl)furan → H2O + 4-[N-gamma-L-glutamyl-gamma-L-glutamyl-gamma-L-glutamyl-)-p-(beta-aminoethyl)phenoxy-methyl]-2-(aminomethyl)furan | cytosol | - | - | -
Methanofuran B biosynthesis | L-Glutamate + 4-[N-gamma-L-glutamyl-gamma-L-glutamyl-gamma-L-glutamyl-)-p-(beta-aminoethyl)phenoxy-methyl]-2-(aminomethyl)furan → H2O + methanofuran-b | cytosol | - | - | -